# Two-component system - Mesorhizobium sp. WSM4906
KEGG pathway mewm02020
Organism: Mesorhizobium sp. WSM4906 (Prokaryotes > Bacteria > Alphaproteobacteria > Mesorhizobium)
Derived from the reference map by orthology, which does not show that the pathway is active here.
Only part of this genome's gene assignments is listed here.
Class: Environmental Information Processing > Signal transduction

## Interactions and regulation (reference wiring, genes placed by orthology)
Potassium cation is linked to QAZ22_13065 [envZ] (relation type not given).

## Genes
narH (QAZ22_28335): nitrate reductase / nitrite oxidoreductase, beta subunit [K00371; EC 1.7.5.1, 1.7.99.-]
narI (QAZ22_28325): nitrate reductase gamma subunit [K00374; EC 1.7.5.1, 1.7.99.-]
ccoN (QAZ22_07440): cytochrome c oxidase cbb3-type subunit I [K00404; EC 7.1.1.9]
ccoN (QAZ22_11045): cytochrome c oxidase cbb3-type subunit I [K00404; EC 7.1.1.9]
ccoO (QAZ22_07445): cytochrome c oxidase cbb3-type subunit II [K00405]
ccoO (QAZ22_11040): cytochrome c oxidase cbb3-type subunit II [K00405]
petA (QAZ22_12910): ubiquinol-cytochrome c reductase iron-sulfur subunit [K00411; EC 7.1.1.8]
QAZ22_32010: acetyl-CoA C-acetyltransferase [K00626; EC 2.3.1.9]
QAZ22_12315: cellulase family glycosylhydrolase [K01179; EC 3.2.1.4]
kdpA (QAZ22_10695): potassium-transporting ATPase potassium-binding subunit [K01546]
kdpB (QAZ22_10685): potassium-transporting ATPase ATP-binding subunit [K01547; EC 7.2.2.6]
kdpC (QAZ22_10680): potassium-transporting ATPase KdpC subunit [K01548]
pstS (QAZ22_08620): phosphate transport system substrate-binding protein [K02040]
cpaB (QAZ22_18480): pilus assembly protein CpaB [K02279]
cpaB (QAZ22_30955): pilus assembly protein CpaB [K02279]
cpaB (QAZ22_32130): pilus assembly protein CpaB [K02279]
QAZ22_18495: response regulator/pilus assembly protein [K02282]
QAZ22_30985: AAA family ATPase [K02282]
dnaA (QAZ22_00005): chromosomal replication initiator protein [K02313]
QAZ22_11910: flagellin [K02406]
motA (QAZ22_11985): chemotaxis protein MotA [K02556]
QAZ22_30950: Flp family type IVb pilin [K02651]
rpoN (QAZ22_06100): RNA polymerase sigma-54 factor [K03092]
rpoN (QAZ22_10485): RNA polymerase sigma-54 factor [K03092]
QAZ22_24550: chemotaxis protein CheB [K03412; EC 3.1.1.61, 3.5.1.44]
cybH (QAZ22_31560): Ni/Fe-hydrogenase 1 B-type cytochrome subunit [K03620]
uraH (QAZ22_01760): 5-hydroxyisourate hydrolase [K07127; EC 3.5.2.17]
QAZ22_13065: ATP-binding protein [K07638; EC 2.7.13.3]
ntrC (QAZ22_21200): two-component system, NtrC family, nitrogen regulation response regulator GlnG [K07712]
QAZ22_21635: ATP-binding protein [K07716; EC 2.7.13.3]
QAZ22_27015: ATP-binding protein [K07716; EC 2.7.13.3]
QAZ22_10640: tripartite tricarboxylate transporter TctB family protein [K07794]
QAZ22_05940: dicarboxylate/amino acid:cation symporter [K11103]
QAZ22_19840: response regulator [K13587; EC 2.7.13.3]
fixJ (QAZ22_10960): two-component system, LuxR family, response regulator FixJ [K14987]
fixJ (QAZ22_15240): two-component system, LuxR family, response regulator FixJ [K14987]
